One subsystem of AGORA2 Escherichia coli EC1865, a genome-scale metabolic model of Escherichia coli EC1865, version 2.01: 24 reactions and 22 genes.

1. S-Adenosyl-L-methionine:zymosterol C-methyltransferase
   S-Adenosyl-L-methionine + zymosterol ⇌ S-Adenosyl-L-homocysteine + Fecosterol + proton  (cytosol)
   Genes: BD95_RS20990 or WP_000816232.1

2. S-Adenosyl-L-methionine: Cycloartenol Methyltransferase
   S-Adenosyl-L-methionine + Cycloartenol ⇌ 24-Methylenecycloartanol + S-Adenosyl-L-homocysteine + proton  (cytosol)
   Genes: WP_000816232.1 or BD95_RS20990

3. S-Adenosyl-L-methionine:cytochrome-c-L-lysine N6-methyltransferase
   Protein N6,N6-dimethyl-L-lysine + S-Adenosyl-L-methionine ⇌ Protein N6,N6,N6-trimethyl-L-lysine + S-Adenosyl-L-homocysteine  (cytosol)
   Genes: BD95_RS17470

4. S-Adenosyl-L-methionine:calmodulin-L-lysine N6-methyltransferase
   S-Adenosyl-L-methionine + Calmodulin L-lysine ⇌ S-Adenosyl-L-homocysteine + Calmodulin N6-methyl-L-lysine + proton  (cytosol)
   Genes: BD95_RS17470

5. S-adenosyl-L-methionine:16-methoxy-2,3-dihydro-3-hydroxytabersonine N-methyltransferase
   16-Methoxy-2,3-dihydro-3-hydroxytabersonine + S-Adenosyl-L-methionine ⇌ S-Adenosyl-L-homocysteine + Deacetoxyvindoline + proton  (cytosol)
   Genes: BD95_RS02580 or WP_000805445.1

6. S-Adenosyl-L-methionine:5,7,4-trihydroxyflavone 4-O-methyltransferase
   S-Adenosyl-L-methionine + Apigenin ⇌ Acacetin + S-Adenosyl-L-homocysteine + proton  (cytosol)
   Genes: WP_000098896.1 or BD95_RS13395

7. hydroxycinnamoyl-CoA:anthocyanidin 3,5-diglucoside 5-O-glucoside-6-O-hydroxycinnamoyltransferase
   Caffeoyl-CoA + Pelargonidin 3,5-di-beta-D-glucoside ⇌ Coenzyme A + proton + Pelargonidin 3-glucoside 5-caffeoylglucoside  (cytosol)
   Genes: BD95_RS26105

8. hydroxycinnamoyl-CoA:anthocyanidin 3,5-diglucoside 5-O-glucoside-6-O-hydroxycinnamoyltransferase
   Caffeoyl-CoA + Delphinidin 3,5-diglucoside ⇌ Coenzyme A + Delphinidin 3-glucoside 5-caffoyl-glucoside + proton  (cytosol)
   Genes: BD95_RS26105

9. hydroxycinnamoyl-CoA:anthocyanidin 3,5-diglucoside 5-O-glucoside-6-O-hydroxycinnamoyltransferase
   4-coumaroyl-CoA(4-) + Pelargonidin 3,5-di-beta-D-glucoside ⇌ Pelargonidin 3-O-beta-D-glucoside 5-O-(6-coumaroyl-beta-D-glucoside) + Coenzyme A  (cytosol)
   Genes: BD95_RS26105

10. hydroxycinnamoyl-CoA:anthocyanidin 3,5-diglucoside 5-O-glucoside-6-O-hydroxycinnamoyltransferase
   4-coumaroyl-CoA(4-) + Delphinidin 3,5-diglucoside ⇌ Delphinidin 3-O-beta-D-glucoside 5-O-(6-coumaroyl-beta-D-glucoside) + Coenzyme A  (cytosol)
   Genes: BD95_RS26105

11. hydroxycinnamoyl-CoA:anthocyanidin 3,5-diglucoside 5-O-glucoside-6-O-hydroxycinnamoyltransferase
   Caffeoyl-CoA + Cyanin ⇌ Cyanidin 3-glucoside 5-caffeoylglucoside + Coenzyme A + proton  (cytosol)
   Genes: BD95_RS26105

12. hydroxycinnamoyl-CoA:anthocyanidin 3,5-diglucoside 5-O-glucoside-6-O-hydroxycinnamoyltransferase
   4-coumaroyl-CoA(4-) + Cyanin ⇌ Cyanidin 3-O-beta-D-glucoside 5-O-(6-coumaroyl-beta-D-glucoside) + Coenzyme A  (cytosol)
   Genes: BD95_RS26105

13. Kievitone-hydrate hydro-lyase
   Kievitone hydrate ⇌ Water + Kievitone  (cytosol)
   Genes: BD95_RS11115

14. 4-Methylumbelliferyl-acetate acylhydrolase
   4-Methylumbelliferyl acetate + Water ⇌ Acetate + proton + Hymecromone  (cytosol)
   Genes: BD95_RS04550 or WP_000801832.1

15. Malonyl-CoA:anthranilate N-malonyltransferase
   anthranilate + Malonyl-CoA ⇌ Coenzyme A + N-Malonylanthranilate  (cytosol)
   Genes: WP_001186650.1 or BD95_RS02740

16. (R)-mandelate:NAD+ 2-oxidoreductase
   Nicotinamide adenine dinucleotide + (R)-Mandelate ⇌ Benzoylformate + proton + Nicotinamide adenine dinucleotide - reduced  (cytosol)
   Genes: WP_000799956.1 or WP_001289165.1 or BD95_RS24375

17. quercetin:oxygen 2,3-oxidoreductase (decyclizing)
   O2 + Quercetin ⇌ 2-Protocatechoylphloroglucinolcarboxylate + carbon monoxide  (cytosol)
   Genes: WP_000639811.1

18. (R)-(+)-Citronellal:NAD+ Oxidoreductase
   Water + Nicotinamide adenine dinucleotide + (R)-(+)-Citronellal ⇌ Citronellate + 2 proton + Nicotinamide adenine dinucleotide - reduced  (cytosol)
   Genes: WP_000799956.1 or WP_001289165.1 or BD95_RS24375

19. (S)-(-)-Citronellal:NAD+ Oxidoreductase
   Water + Nicotinamide adenine dinucleotide + (S)-3,7-Dimethyloct-6-enal ⇌ Citronellate + 2 proton + Nicotinamide adenine dinucleotide - reduced  (cytosol)
   Genes: BD95_RS24375 or WP_001289165.1 or WP_000799956.1

20. UDPglucose:trans-cinnamate beta-D-glucosyltransferase
   trans-Cinnamate + UDPglucose ⇌ trans-Cinnamoyl beta-D-glucoside + UDP  (cytosol)
   Genes: WP_001064013.1

21. thiomorpholine-3-carboxylate:NADP+ 5,6-oxidoreductase
   Nicotinamide adenine dinucleotide phosphate + Thiomorpholine 3-carboxylate ⇌ 3,4-Dehydrothiomorpholine-3-carboxylate + proton + Nicotinamide adenine dinucleotide phosphate - reduced  (cytosol)
   Genes: BD95_RS07115 or WP_001028095.1

22. thiomorpholine-3-carboxylate:NAD+ 5,6-oxidoreductase
   Nicotinamide adenine dinucleotide + Thiomorpholine 3-carboxylate ⇌ 3,4-Dehydrothiomorpholine-3-carboxylate + proton + Nicotinamide adenine dinucleotide - reduced  (cytosol)
   Genes: BD95_RS07115 or WP_001028095.1

23. violaxanthin-neoxanthin isomerase (epoxide-opening)
   Violaxanthin ⇌ Neoxanthin  (cytosol)
   Genes: BD95_RS06035 or BD95_RS29950

24. violaxanthin-neoxanthin isomerase (epoxide-opening)
   9-cis-Neoxanthin ⇌ 9-cis-Violaxanthin  (cytosol)
   Genes: BD95_RS06035 or BD95_RS29950

Genes: BD95_RS20990, WP_000816232.1, BD95_RS17470, BD95_RS26105, BD95_RS11115, BD95_RS04550, WP_000801832.1, WP_001186650.1, BD95_RS02740, BD95_RS02580, WP_000805445.1, WP_000799956.1, WP_001289165.1, BD95_RS24375, WP_000639811.1, WP_000098896.1, BD95_RS13395, WP_001064013.1, BD95_RS07115, WP_001028095.1, BD95_RS06035, BD95_RS29950

Subsystem: Flavonoid, isoflavonoid, and polyphenol metabolism